2026801.0 (lanl/friendlyNets), a genome-scale metabolic model of Verrucomicrobiales bacterium: subsystems with one or two reactions
The model file names no subsystems; reactions are grouped by the subsystem or pathway that their identifiers have in BiGG, VMH, KEGG or MetaCyc, so a group may be only a fragment of its pathway.

- D-Arabinose5-phosphate <=> D-Ribulose5-phosphate in the cytosol. D-arabinose-5-phosphate aldose-ketose-isomerase (EC 5.3.1.13), encoded by HBJ85733.1 or HBJ84661.1.
Subsystem: superpathway of (Kdo)2-lipid A biosynthesis

- H2O + PPi => 2 Phosphate + H+ in the cytosol. diphosphate phosphohydrolase (EC 3.6.1.1), encoded by HBJ85716.1 or HBJ85715.1.
Subsystem: (aminomethyl)phosphonate degradation

- 2,4-Dihydroxyhept-2-enedioate => 4-Oxobutanoate + Pyruvate in the cytosol. rxn01203 (EC 4.1.2.-), encoded by HBJ84168.1 or HBJ86450.1 or HBJ84455.1.
- Acetoacetate + H+ + Fumarate <=> Fumarylacetoacetate + H2O in the cytosol. 4-fumarylacetoacetate fumarylhydrolase (EC 3.7.1.2), encoded by HBJ85161.1 or HBJ82453.1 or HBJ85864.1.
Subsystem: Tyrosine metabolism

- kdo2-lipid a + ADP-L-glycero-D-manno-heptose + 3 H+ <=> heptosyl-kdo2-lipidA + ADP in the cytosol. heptosyltransferase I (LPS core synthesis) (EC 2.4.-.-), encoded by HBJ83979.1 or HBJ88301.1.
- ADP-L-glycero-D-manno-heptose + heptosyl-kdo2-lipidA <=> heptosyl-heptosyl-kdo2-lipidA + ADP in the cytosol. heptosyltransferase II (LPS core synthesis) (EC 2.-.-.-), encoded by HBJ84397.1.
Subsystem: Lipid A-core biosynthesis (E. coli K-12)

- Inositol 1-phosphate + H2O => L-Inositol + Phosphate in the cytosol. 1D-myo-Inositol 1-phosphate phosphohydrolase (EC 3.1.3.25), encoded by HBJ87817.1.
- Inositol 4-phosphate + H2O => Phosphate + L-Inositol in the cytosol. 1D-myo-Inositol 4-phosphate phosphohydrolase (EC 3.1.3.25), encoded by HBJ87817.1.
Subsystem: Inositol phosphate metabolism

- UDP-N-acetyl-D-mannosamine + Undecaprenyl diphospho N-acetyl-glucosamine <=> N-Acetyl-beta-D-mannosaminyl-1,4-N-acetyl-D- glucosaminyldiphosphoundecaprenol + UDP in the cytosol. UDP-N-acetyl-D-mannosamine:N-acetyl-beta-D-glucosaminyldiphosphoundecaprenol beta-1,4-N-acetylmannosaminyltransferase (EC 2.4.1.187), encoded by HBJ87986.1.
Subsystem: poly(ribitol phosphate) wall teichoic acid biosynthesis I (B. subtilis)

- L-3-Cyanoalanine + L-Glutamate <=> gamma-Glutamyl-beta-cyanoalanine + H2O in the cytosol. (5-Glutamyl)-peptide:amino-acid 5-glutamyltransferase (EC 2.3.2.2), encoded by HBJ86401.1.
Subsystem: Cyanoamino acid metabolism

- L-Aspartate4-semialdehyde + Pyruvate => Dihydrodipicolinate + 2 H2O + H+ in the cytosol. L-Aspartate-4-semialdehyde hydro-lyase (adding pyruvate and cyclizing) (EC 4.2.1.52), encoded by HBJ86317.1.
Subsystem: L-lysine biosynthesis I

- Glycerol [cytosol] <=> Glycerol [extracellular space]. glycerol transport in/out via diffusion reversible, encoded by HBJ82966.1.
Subsystem: glycerol degradation I

- Benzamide + H2O => Benzoate + NH3 in the cytosol. Acylamide aminohydrolase (EC 3.5.1.4), encoded by HBJ88226.1.
- 4-Nitrophenyl phosphate + H2O => PNP + Phosphate in the cytosol. 4-Nitrophenyl phosphate phosphohydrolase (EC 3.1.3.1, 3.1.3.2, 3.1.3.41), encoded by HBJ85152.1 or HBJ87878.1 or HBJ84583.1.
Subsystem: Aminobenzoate degradation

- O2 + H2O2 => 2 O2- + 2 H+ in the cytosol. Superoxide:superoxide oxidoreductase (EC 1.15.1.1), encoded by HBJ87803.1 or HBJ83160.1.
Subsystem: superoxide radicals degradation

- Choline sulfate + H2O => Sulfate + H+ + Choline in the cytosol. Choline sulfate sulfohydrolase (EC 3.1.6.6), encoded by HBJ88099.1 or HBJ83162.1 or HBJ87758.1 or HBJ82518.1 or HBJ87616.1 or HBJ83414.1 or HBJ82521.1 or HBJ85781.1 or HBJ86893.1.
Subsystem: choline-O-sulfate degradation

- L-Lysine <=> L-beta-Lysine in the cytosol. L-Lysine 2,3-aminomutase (EC 5.4.3.2), encoded by HBJ86119.1 or HBJ84852.1.
- 2-Oxo-6-aminocaproate => delta1-Piperideine-2-carboxylate + H2O + H+ in the cytosol. 6-Amino-2-oxohexanoate cyclation, no gene assigned.
Subsystem: Lysine degradation

- Isopentenyldiphosphate + Farnesyldiphosphate => trans,trans,cis-Geranylgeranyl diphosphate + PPi + H+ in the cytosol. Farnesyl diphosphate:Isopentenyl diphosphate farnesyl cistransferase (EC 2.5.1.-), encoded by HBJ87716.1.
Subsystem: rubber biosynthesis

- NADP + S-(Hydroxymethyl)glutathione <=> NADPH + H+ + S-Formylglutathione in the cytosol. S-(hydroxymethyl)glutathione:NADP+ oxidoreductase (EC 1.1.1.284), encoded by HBJ86878.1.
Subsystem: formaldehyde oxidation II (glutathione-dependent)

- Fosfonet + H2O => Phosphate + Acetate in the cytosol. Phosphonoacetate phosphonohydrolase (EC 3.11.1.2), encoded by HBJ84521.1 or HBJ84520.1.
Subsystem: Phosphonate and phosphinate metabolism

- Protocatechuate + O2 => 3-Carboxy-cis,cis-muconate + 2 H+ in the cytosol. Protocatechuate:oxygen 3,4-oxidoreductase (decyclizing) (EC 1.13.11.3), encoded by HBJ84817.1 or HBJ82747.1.
Subsystem: Benzoate degradation

- 6-Phospho-D-gluconate + NAD => NADH + CO2 + D-Ribulose5-phosphate in the cytosol. rxn11040 (EC 1.1.1.343, 1.1.1.44), encoded by HBJ83916.1.
Subsystem: heterolactic fermentation

- ADP [cytosol] + Phosphate [cytosol] + 4 H+ [extracellular space] <=> H2O [cytosol] + ATP [cytosol] + 3 H+ [cytosol]. F(1)-ATPase (EC 3.6.3.14, 7.1.2.2), encoded by HBJ88097.1 or HBJ88098.1 or (HBJ88095.1 and (HBJ88092.1 or HBJ86942.1) and HBJ88094.1 and HBJ86943.1) or HBJ88096.1.
- ADP [cytosol] + Phosphate [cytosol] + 4 H+ [extracellular space] => H2O [cytosol] + ATP [cytosol] + 3 H+ [cytosol]. coupling factors (F0, F1 and CF1) (EC 3.6.3.14, 7.1.2.2), no gene assigned.
Subsystem: ATP biosynthesis

- S-Adenosyl-L-methionine + UroporphyrinogenIII <=> Precorrin 1 + S-Adenosyl-homocysteine + H+ in the cytosol. S-adenosyl-L-methionine:uroporphyrinogen-III C-methyltransferase (EC 2.1.1.107), encoded by HBJ85651.1.
- S-Adenosyl-L-methionine + Precorrin 1 <=> Precorrin 2 + S-Adenosyl-homocysteine in the cytosol. S-adenosyl-L-methionine:precorrin-1 C-methyltransferase (EC 2.1.1.107), encoded by HBJ85651.1.
Subsystem: adenosylcobalamin biosynthesis II (aerobic)

- L-Alanine <=> D-Alanine in the cytosol. alanine racemase (EC 5.1.1.1), encoded by HBJ83207.1.
- ATP + 2 D-Alanine => ADP + Phosphate + H+ + Ala-Ala in the cytosol. D-AlanineD-Alanine ligase (ADP-forming) (EC 6.3.2.4), encoded by HBJ88303.1.
Subsystem: D-Alanine metabolism

- Propionyladenylate + CoA => Propionyl-CoA + AMP + H+ in the cytosol. Propionyladenylate:CoA propionyltransferase (EC 6.2.1.1, 6.2.1.17), encoded by HBJ83768.1 or HBJ85811.1.
- Propanal + NADH + H+ <=> Optal + NAD in the cytosol. Propane-1,3-diol:NAD+ 1-oxidoreductase (EC 1.1.1.1, 1.1.1.202), encoded by HBJ84383.1 or HBJ85523.1 or HBJ84286.1 or HBJ82291.1 or HBJ86967.1.
Subsystem: Propanoate metabolism

- ATP + CoA + Acetoacetate => PPi + AMP + H+ + Acetoacetyl-CoA in the cytosol. Acetoacetate:CoA ligase (AMP-forming) (EC 6.2.1.16), encoded by HBJ84811.1 or HBJ86395.1.
- BDOH + NAD <=> (-)-acetoin + NADH + H+ in the cytosol. (R,R)-Butane-2,3-diol:NAD+ oxidoreductase (EC 1.1.1.4), encoded by HBJ84854.1.
Subsystem: Butanoate metabolism

- D-Lactate + Ubiquinone-8 => Pyruvate + Ubiquinol-8 in the cytosol. D-lactate dehydrogenase (EC 1.1.-.-, 1.1.2.4, 1.1.5.-), encoded by HBJ86719.1.
Subsystem: superpathway of methylglyoxal degradation

- NADH + H+ + Ubiquinone-8 => NAD + Ubiquinol-8 in the cytosol. dihydronicotinamide adenine dinucleotide-coenzyme Q reductase (EC 1.6.5.2, 1.6.5.3, 1.6.5.9), encoded by HBJ86873.1 or HBJ83600.1 or HBJ86494.1 or HBJ82924.1.
- Succinate + Ubiquinone-8 <=> Fumarate + Ubiquinol-8 in the cytosol. fumarate reductase complex (i.e. FRD, involved in anaerobic respiration, repressed in aerobic respiration) (EC 1.3.5.1, 1.3.99.1), encoded by HBJ85728.1 or HBJ87037.1 or HBJ85727.1 or HBJ82437.1 or HBJ87040.1.
Subsystem: aerobic respiration I (cytochrome c)

- 5-Dehydro-4-deoxy-D-glucarate <=> Pyruvate + Tartronate semialdehyde in the cytosol. 5-Dehydro-4-deoxy-D-glucarate tartronate-semialdehyde-lyase (EC 4.1.2.20), encoded by HBJ88042.1 or HBJ84760.1.
- Pyruvate + Tartronate semialdehyde <=> 2-Dehydro-3-deoxy-D-glucarate in the cytosol. rxn02346 (EC 4.1.2.20), encoded by HBJ88042.1 or HBJ84760.1.
Subsystem: Ascorbate and aldarate metabolism

- Ala-Ala + H2O <=> 2 D-Alanine in the cytosol. D-Ala-D-Ala dipeptidase (EC 3.4.13.22, 3.4.17.14), encoded by HBJ86017.1.
Subsystem: vancomycin resistance I

- ACTN + NAD + CoA <=> NADH + Acetyl-CoA + H+ + Acetaldehyde in the cytosol. acetyl-CoA:acetoin O-acetyltransferase (EC 2.3.1.190), encoded by HBJ86733.1 or HBJ86732.1.
Subsystem: acetoin degradation

- Isopentenyldiphosphate + Geranylgeranyl diphosphate => pendp + PPi + H+ in the cytosol. geranylgeranyl-diphosphate:isopentenyl-diphosphate transtransferase (EC 2.5.1.81), encoded by HBJ88236.1.
Subsystem: ophiobolin F biosynthesis

- UDP-N-acetylglucosamine + Undecaprenylphosphate <=> UMP + Undecaprenyl diphospho N-acetyl-glucosamine in the cytosol. UDP-N-acetyl-D-glucosamine:undecaprenyl-phosphate N-acetyl-D-glucosamine phosphotransferase (EC 2.7.8.33), encoded by HBJ85452.1.
Subsystem: enterobacterial common antigen biosynthesis

- ocdca + ATP + CoA => PPi + AMP + H+ + strcoa in the cytosol. acyl-coenzyme A ligase (EC 6.2.1.3), encoded by HBJ84811.1 or HBJ86395.1.
- Myristic acid + ATP + CoA => PPi + AMP + H+ + Myristoyl-CoA in the cytosol. acyl-coenzyme A ligase (EC 6.2.1.3), encoded by HBJ84811.1 or HBJ86395.1.
Subsystem: long-chain fatty acid activation

- 2-Oxepanone + H2O <=> 6-Hydroxyhexanoate + H+ in the cytosol. epsilon-Caprolactone lactonohydrolase (EC 3.1.1.-, 3.1.1.17), encoded by HBJ84933.1 or HBJ87374.1 or HBJ87744.1 or HBJ84737.1.
Subsystem: Caprolactam degradation

- Acrylamide + H2O => Acrylate + NH3 in the cytosol. AMID5 (EC 3.5.1.4), encoded by HBJ88226.1.
Subsystem: Styrene degradation

- UDP-glucose + D-glucose-6-phosphate <=> UDP + Trehalose 6-phosphate in the cytosol. UDPglucose:D-glucose-6-phosphate 1-alpha-D-glucosyltransferase (EC 2.4.1.15), encoded by HBJ84739.1.
Subsystem: trehalose biosynthesis I

- 4-Coumaroyl-CoA + 3 H+ + 3 Malonyl-CoA => Isosalipurpol + 4 CoA + 3 CO2 in the cytosol. Malonyl-CoA:4-Coumaroyl-CoA malonyltransferase(cyclizing) (EC 2.3.1.74), encoded by HBJ87654.1.
Subsystem: Flavonoid biosynthesis

- Decanoate + ATP + ACP => PPi + AMP + H+ + Decanoyl-ACP in the cytosol. acyl-[acyl-carrier-protein] synthetase  (n-C10:0) (EC 6.2.1.20), encoded by HBJ86730.1.
Subsystem: 9-decynoate biosynthesis

- L-alanine-D-glutamate <=> L-alanine-L-glutamate in the cytosol. L-alanyl-gamma-glutamate epimerase (EC 5.1.1.-, 5.1.1.20), encoded by HBJ87465.1.
Subsystem: muropeptide degradation

- ATP + Sedoheptulose7-phosphate => ADP + H+ + Sedoheptulose 1,7-bisphosphate in the cytosol. ATP:Sedoheptulose 7-phosphate 1-phosphotransferase (EC 2.7.1.11), encoded by HBJ85231.1 or HBJ85065.1 or HBJ83122.1.
Subsystem: sedoheptulose bisphosphate bypass

- ATP + Formate + GAR => ADP + Phosphate + H+ + N-Formyl-GAR in the cytosol. glycinamide ribonucleotide transformylase (EC 2.1.2.-), encoded by HBJ83843.1 or HBJ84639.1.
Subsystem: superpathway of purine nucleotides de novo biosynthesis II

- NADP + D-glucose-6-phosphate <=> NADPH + H+ + 6-phospho-D-glucono-1-5-lactone in the cytosol. D-glucose-6-phosphate:NADP+ 1-oxidoreductase (EC 1.1.1.363, 1.1.1.49), encoded by HBJ88134.1.
Subsystem: pentose phosphate pathway (oxidative branch) I

- (2R,5Z)-4-methyl-5-[2-(phosphonatooxy)ethylidene]-2,5-dihydro-1,3-thiazole-2-carboxylate + 2 H+ + 4-Amino-2-methyl-5-diphosphomethylpyrimidine => CO2 + PPi + Thiamine phosphate in the cytosol. thiamin phosphate synthase (EC 2.5.1.3), encoded by HBJ87255.1.
Subsystem: thiamine diphosphate biosynthesis I (E. coli)

- 2 H2O + H+ + (2R,5Z)-4-methyl-5-[2-(phosphonatooxy)ethylidene]-2,5-dihydro-1,3-thiazole-2-carboxylate + C-terminal Gly-Gly residue => Iminoglycine + C-terminal Gly-NH-CH(2)-C(O)SH residue + 1-deoxy-D-xylulose5-phosphate in the cytosol. thiazole synthase (EC 2.8.1.10), encoded by HBJ82379.1.
Subsystem: thiazole biosynthesis II (aerobic bacteria)

- CTP + Mo-molybdopterin <=> MCD + PPi in the cytosol. molybdenum cofactor cytidylyltransferase (EC 2.7.7.76), encoded by HBJ87011.1.
Subsystem: cytidylyl molybdenum cofactor biosynthesis

- L-Lysine + 8-Amino-7-oxononanoate <=> Allysine + 7-8-Diaminononanoate in the cytosol. L-lysine:8-amino-7-oxononanoate aminotransferase (EC 2.6.1.105), encoded by HBJ87663.1.
Subsystem: biotin biosynthesis II

- NADPH + S-Adenosyl-L-methionine + L-Tyrosine <=> p-Cresol + NADP + L-Methionine + 5'-Deoxyadenosine + Iminoglycine in the cytosol. rxn42709_c0 (EC 4.1.99.19), encoded by HBJ82965.1.
Subsystem: thiazole biosynthesis I (facultative anaerobic bacteria)

- NAD + CoA + Pyruvate => NADH + CO2 + Acetyl-CoA in the cytosol. pyruvate:NAD+ 2-oxidoreductase (CoA-acetylating) (EC 1.2.1.-, 1.2.1.M10, 1.2.4.1), encoded by HBJ87796.1 or HBJ87799.1.
Subsystem: pyruvate fermentation to acetate and lactate I

- Oxidized-flavodoxins + H2O + 1-Hydroxy-2-methyl-2-butenyl 4-diphosphate <=> 2-C-methyl-D-erythritol2-4-cyclodiphosphate + Reduced-flavodoxins + 2 H+ in the cytosol. rxn43581_c0 (EC 1.17.7.3), encoded by HBJ88129.1.
Subsystem: methylerythritol phosphate pathway I

- H2O2 + 2-Oxo-6-aminocaproate => 5-Aminopentanoate + H2O + CO2 in the cytosol. RXN-8243, no gene assigned.
Subsystem: L-lysine degradation VII

- H2O + Acetyl-CoA + Acetoacetyl-CoA => HMG-CoA + CoA + H+ in the cytosol. acetyl-CoA:acetoacetyl-CoA C-acetyltransferase (thioester-hydrolysing, carboxymethyl-forming) (EC 2.3.3.10, 4.1.3.5), no gene assigned.
Subsystem: Synthesis and degradation of ketone bodies

- L-Glutamine + ribose-5-phosphate + Glyceraldehyde3-phosphate => 3 H2O + Phosphate + Pyridoxal phosphate + L-Glutamate + H+ in the cytosol. pyridoxal 5'-phosphate synthase (glutamine hydrolyzing) (EC 4.3.3.6), no gene assigned.
Subsystem: pyridoxal 5'-phosphate biosynthesis II

- NADPH + H+ + Acetoacetyl-ACP => Beta-3-hydroxybutyryl-ACPs + NADP in the cytosol. acetoacetyl-[acyl-carrier protein] reductase (EC 1.1.1.100), no gene assigned.
Subsystem: superpathway of fatty acid biosynthesis II (plant)

- Beta-3-hydroxybutyryl-ACPs => Crotonyl-ACPs + H2O in the cytosol. beta-hydroxybutyryl acyl carrier protein dehydrase (EC 4.2.1.58), no gene assigned.
Subsystem: fatty acid elongation -- saturated

- NADPH + H+ + Crotonyl-ACPs => NADP + Butyryl-ACP in the cytosol. Crotonyl-[acyl-carrier protein] reductase (NADP) (EC 1.3.1.39), no gene assigned.
Subsystem: palmitate biosynthesis I (animals and fungi)

- H2O + H+ + 5-Methylthioadenosine => 5'-Deoxy-5'-methylthioinosine + NH3 in the cytosol. S-methyl-5'-thioadenosine amidohydrolase (EC 3.5.4.31), no gene assigned.
- Phosphate + 5'-Deoxy-5'-methylthioinosine => HYXN + methylthioribose-1-phosphate in the cytosol. S-methyl-5'-thioinosine:phosphate S-methyl-5-thio-alpha-D-ribosyl-transferase (EC 2.4.2.44), no gene assigned.
Subsystem: S-methyl-5'-thioadenosine degradation III

- Pyruvate + L-Histidine => L-Alanine in the cytosol. rxn45106_c0 (EC 2.6.1.58), no gene assigned.
Subsystem: L-histidine degradation V

- Phosphate + Oxaloacetate => Phosphoenolpyruvate + H2CO3 in the cytosol. phosphate:oxaloacetate carboxy-lyase (phosphorylating) (EC 4.1.1.31), no gene assigned.
Subsystem: mixed acid fermentation

- 3 H2O + H2S2O3 + 2 an oxidized electron carrier => 3 H+ + 2 Sulfite + 2 A(H2) in the cytosol. rxn46249_c0, no gene assigned.
Subsystem: dissimilatory sulfate reduction II (to thiosulfate)